One subsystem of 469618.10 (emmamglass/ProbioticsAndWomensHealth), a genome-scale metabolic model of Fusobacterium varium ATCC 27725: 9 reactions and 10 genes.
The model file names no subsystems; reactions are grouped by the subsystem or pathway that their identifiers have in BiGG, VMH, KEGG or MetaCyc, so a group may be only a fragment of its pathway.
Gene identifiers with a prefix, such as ful:C4N20_10035, appear to be sequence matches in KEGG and can belong to other species.

1. (5-Glutamyl)-peptide:amino-acid 5-glutamyltransferase, EC 2.3.2.2
   R-S-Glutathione + H2O ⇌ R-S-Cysteinylglycine + L-Glutamate  (cytosol)
   Genes: ful:C4N20_10035 or ful:C4N20_09780 or fva:FV113G1_27300

2. Glutathione Gamma-Glutamylaminopeptidase, EC 2.3.2.2, 3.4.19.13
   H2O + GSH ⇌ L-Glutamate + Cys-Gly  (cytosol)
   Genes: ful:C4N20_10035 or ful:C4N20_09780 or fva:FV113G1_27300

3. L-cysteinylglycine dipeptidase, EC 3.4.11.1, 3.4.11.2, 3.4.11.23
   Cys-Gly + H2O ⇌ L-Cysteine + Glycine  (cytosol)
   Genes: ful:C4N20_11820 or ssg:Selsp_0902 or fva:FV113G1_26240

4. Cytosol Aminopeptidase, EC 3.4.11.1, 3.4.11.2, 3.4.11.23
   R-S-Cysteinylglycine + H2O ⇌ R-S-Alanine + Glycine  (cytosol)
   Genes: ful:C4N20_11820 or ssg:Selsp_0902 or fva:FV113G1_26240

5. Glutathione:L-Amino-Acid 5-Glutamyltransferase, EC 2.3.2.2
   L-Amino acid + GSH ⇌ (5-L-Glutamyl)-L-amino acid + Cys-Gly  (cytosol)
   Genes: ful:C4N20_10035 or ful:C4N20_09780 or fva:FV113G1_27300

6. GLUTATHIONE PEROXIDASE 6, EC 1.11.1.9
   H2O2 + 2 GSH → 2 H2O + Oxidized glutathione  (cytosol)
   Genes: ful:C4N20_07245 or faa:HMPREF0389_01233

7. Glutathione Reductase (Nadph), EC 1.6.4.2, 1.8.1.7
   NADPH + H+ + Oxidized glutathione ⇌ NADP + 2 GSH  (cytosol)
   Genes: llm:llmg_2331

8. gamma-L-Glutamyl-L-cysteinyl-glycine:spermidine ligase (ADP-forming), EC 6.3.1.8, 6.3.1.9
   Spermidine + ATP + GSH → Glutathionylspermidine + ADP + Phosphate + H+  (cytosol)
   Genes: ptu:PTUN_a3222

9. gamma-L-Glutamyl-L-cysteinyl-glycine:spermidine amidase, EC 3.5.1.-, 3.5.1.78
   H2O + Glutathionylspermidine ⇌ GSH + Spermidine  (cytosol)
   Genes: ptu:PTUN_a3222

Subsystem: Glutathione metabolism